Valine, leucine and isoleucine biosynthesis in Acinetobacter parvus DSM 16617 = CIP 108168
Subsystem of 981333.9 (emmamglass/ProbioticsAndWomensHealth), a genome-scale metabolic model of Acinetobacter parvus DSM 16617 = CIP 108168. It holds 17 reactions and 12 genes.
The model file names no subsystems; reactions are grouped by the subsystem or pathway that their identifiers have in BiGG, VMH, KEGG or MetaCyc, so a group may be only a fragment of its pathway.
Identifiers like ajn:BVL33_15285 are KEGG genes, often of other species, which seem to stand in for this genome's matching genes.

reaction | equation | compartment | EC | gene rule | PMID
rxn37956_c: (2R,3S)-3-isopropylmalate:NAD+ oxidoreductase | 3-Isopropylmalate + NAD ⇌ 2-isopropyl-3-oxosuccinate + NADH + H+ | cytosol | 1.1.1.85 | ajn:BVL33_15285 | -
rxn30334_c: (S)-2-acetolactate pyruvate-lyase (carboxylating) | 2 Pyruvate + H+ → CO2 + (2S)-2-hydroxy-2-methyl-3-oxobutanoate | cytosol | 2.2.1.6, 4.1.3.18 | ads:FPL17_11510 or ahl:AHTJS_13815 | -
rxn35351_c: (R)-2,3-Dihydroxy-3-methylbutanoate:NADP+ oxidoreductase (isomerizing) | NADPH + H+ + (2S)-2-hydroxy-2-methyl-3-oxobutanoate ⇌ (2R)-2,3-dihydroxy-3-methylbutanoate + NADP | cytosol | 1.1.1.86 | ads:FPL17_11500 | -
rxn35527_c: (R)-2,3-Dihydroxy-3-methylbutanoate hydro-lyase | (2R)-2,3-dihydroxy-3-methylbutanoate → H2O + 3-Methyl-2-oxobutanoate | cytosol | 4.2.1.9 | ahl:AHTJS_00155 | -
rxn30151_c: 2-Isopropylmalate Synthase | 3-Methyl-2-oxobutanoate + H2O + Acetyl-CoA → 2-Isopropylmalate + CoA + H+ | cytosol | 2.3.3.13, 4.1.3.12 | rho:RHOM_13905 or puf:UFO1_2312 or ads:FPL17_16850 | -
rxn27543_c: Isopropylmalate Isomerase | 2-Isopropylmalate ⇌ 2-Isopropylmaleate + H2O | cytosol | 4.2.1.33 | ads:FPL17_12090 or ahl:AHTJS_14330 | -
rxn33015_c: Isopropylmalate Isomerase | 3-Isopropylmalate ⇌ H2O + 2-Isopropylmaleate | cytosol | 4.2.1.33 | ads:FPL17_12090 or ahl:AHTJS_14330 | -
rxn29946_c: Valine--Pyruvate Aminotransferase | L-Valine + Pyruvate ⇌ L-Alanine + 3-Methyl-2-oxobutanoate | cytosol | 2.6.1.66 | ads:FPL17_07145 or lhk:LHK_02491 | -
rxn32500_c: (S)-2-Acetolactate methylmutase | (2S)-2-hydroxy-2-methyl-3-oxobutanoate ⇌ 2-Oxo-3-hydroxyisovalerate | cytosol | 1.1.1.86, 5.4.99.3 | ads:FPL17_11500 | -
rxn31783_c: (R)-2,3-Dihydroxy-3-methylbutanoate:NADP+ oxidoreductase | NADP + 2,3-Dihydroxy-isovalerate ⇌ NADPH + H+ + 2-Oxo-3-hydroxyisovalerate | cytosol | 1.1.1.86 | ads:FPL17_11500 | -
rxn31982_c: (R)-2,3-Dihydroxy-3-methylpentanoate:NADP+ oxidoreductase | 2,3-Dihydroxy-3-methylvalerate + NADP ⇌ NADPH + H+ + (R)-3-Hydroxy-3-methyl-2-oxopentanoate | cytosol | 1.1.1.86 | ads:FPL17_11500 | -
rxn32798_c: (S)-2-Aceto-2-hydroxybutanoate:NADP+ oxidoreductase (isomerizing) | 2-Aceto-2-hydroxybutanoate ⇌ (R)-3-Hydroxy-3-methyl-2-oxopentanoate | cytosol | 1.1.1.86, 5.4.99.3 | ads:FPL17_11500 | -
rxn32196_c: (R)-2-Methylmalate Hydro-Lyase | D-Citramalate ⇌ H2O + Citraconate | cytosol | 4.2.1.35 | ads:FPL17_12090 or ahl:AHTJS_14330 | -
rxn33387_c: 2-methylmaleate hydratase | Citraconate + H2O ⇌ D-erythro-3-Methylmalate | cytosol | - | ads:FPL17_12090 or ahl:AHTJS_14330 | -
rxn32091_c: (2R,3S)-3-methylmalate:NAD+ oxidoreductase | D-erythro-3-Methylmalate + NAD → CO2 + 2-Oxobutyrate + NADH | cytosol | 1.1.1.85 | ajn:BVL33_15285 | -
rxn27667_c: Acetolactate Synthase | Pyruvate + H+ + 2-Oxobutyrate ⇌ CO2 + 2-Aceto-2-hydroxybutanoate | cytosol | 2.2.1.6 | ads:FPL17_11510 or ahl:AHTJS_13815 | -
rxn27818_c: Dihydroxy-Acid Dehydratase | 2,3-Dihydroxy-3-methylvalerate → 3MOP + H2O | cytosol | 4.2.1.9 | ahl:AHTJS_00155 | -

Genes: ajn:BVL33_15285, ads:FPL17_11510, ahl:AHTJS_13815, rho:RHOM_13905, puf:UFO1_2312, ads:FPL17_16850, ads:FPL17_07145, lhk:LHK_02491, ads:FPL17_11500, ads:FPL17_12090, ahl:AHTJS_14330, ahl:AHTJS_00155